Transport, Outer Membrane in an organism or community that the file does not name
Subsystem of P3_G9 (Mvgnu/glyclact), a genome-scale metabolic model of an organism or community that the file does not name. It holds 55 reactions and 1 gene.
The model file names no subsystems; reactions are grouped by the subsystem or pathway that their identifiers have in BiGG, VMH, KEGG or MetaCyc, so a group may be only a fragment of its pathway.

- 2-Oxobutanoate [extracellular space] <=> 2-Oxobutanoate [periplasm]. 2-oxobutanoate transport via diffusion (extracellular to periplasm), encoded by FAFGDGMC_06379.
- 3-Methylbutanoic acid [extracellular space] <=> 3-Methylbutanoic acid [periplasm]. 3-methylbutanoic acid transport via diffusion (extracellular to periplasm), encoded by FAFGDGMC_06379.
- 4-Hydroxybenzaldehyde [extracellular space] <=> 4-Hydroxybenzaldehyde [periplasm]. 4-hydroxybenzaldehyde transport via diffusion (extracellular to periplasm), encoded by FAFGDGMC_06379.
- 4-Hydroxybenzoate [extracellular space] <=> 4-Hydroxybenzoate [periplasm]. 4-Hydroxybenzoate transport (extracellular), encoded by FAFGDGMC_06379.
- Arsenate [extracellular space] <=> Arsenate [periplasm]. Arsenate transporter (extracellular to periplasm), encoded by FAFGDGMC_06379.
- Butanol [extracellular space] <=> Butanol [periplasm]. Butanol transport via diffusion (extracellular to periplasm), encoded by FAFGDGMC_06379.
- Benzyl alcohol [periplasm] <=> Benzyl alcohol [extracellular space]. Benzyl alcohol transport via diffusion (extraorganism to periplasm), encoded by FAFGDGMC_06379.
- Benzoate [extracellular space] <=> Benzoate [periplasm]. Benzoate transport via diffusion (extracellular to periplasm), encoded by FAFGDGMC_06379.
- Chromate [extracellular space] <=> Chromate [periplasm]. Cromate transport via diffusion (extracellular to periplasm), encoded by FAFGDGMC_06379.
- Fe(III)dicitrate [extracellular space] + H+ [periplasm] => Fe(III)dicitrate [periplasm] + H+ [cytosol]. Ferric-dicitrate transport via ton system (extracellular), no gene assigned.
- Fe-enterobactin [extracellular space] + H+ [periplasm] => Fe-enterobactin [periplasm] + H+ [cytosol]. Fe-enterobactin transport via ton system (extracellular), no gene assigned.
- Guanine [extracellular space] <=> Guanine [periplasm]. Guanine transport via diffusion (extracellular to periplasm), encoded by FAFGDGMC_06379.
- Isobutyrate [extracellular space] <=> Isobutyrate [periplasm]. Isobutyrate transport via diffusion (extracellular to periplasm), encoded by FAFGDGMC_06379.
- L-Cysteate [extracellular space] <=> L-Cysteate [periplasm]. L-cysteate transport via ABC system  (extracellular to periplasm), encoded by FAFGDGMC_06379.
- Nitrogen [extracellular space] <=> Nitrogen [periplasm]. Nitrogen exchange, diffusion (extra-organism to periplasm), encoded by FAFGDGMC_06379.
- Oxalate [extracellular space] <=> Oxalate [periplasm]. Oxalate:Formate antiporter (extracellular to periplasm), encoded by FAFGDGMC_06379.
- 1-Propanol [extracellular space] <=> 1-Propanol [periplasm]. Propanol transport via diffusion (extracellular to periplasm), encoded by FAFGDGMC_06379.
- Pentanoate [extracellular space] <=> Pentanoate [periplasm]. Pentanoate transport via diffusion (extracellular to periplasm), encoded by FAFGDGMC_06379.
- H+ [periplasm] + Salmochelin-S4-Fe-III [extracellular space] => H+ [cytosol] + Salmochelin-S4-Fe-III [periplasm]. Salmochelin S4 Fe III transport via ton system extracellular, no gene assigned.
- Toluene [extracellular space] <=> Toluene [periplasm]. Toluene  outer membrane porin transport, encoded by FAFGDGMC_06379.
Boundary reactions, extracellular space, both ways: 2,5-diketo-D-gluconate; 2-Dehydro-D-gluconate; 4 Oxopentanoate; N-Acetylneuraminate; L alaninylhistidine; L alaninylleucine; L alaninylthreonine; L alaninyltryptophan; L-Carnosine; Choline sulfate; Creatinine; D-Lysine; Dimethyl sulfone; L glycinylglutamine; L glycinylglutamate; Glycylglycine; L Glycinylmethionine; Glycylphenylalanine; L glycinylserine; Bicarbonate; L histidinylglycine; L histidinylhistidine; Leucylleucine; 1-O-methyl-Beta-D-glucuronate; Pentanesulfonate; Diphosphate; Vanillin; Vanillate.
Boundary reactions, periplasm, both ways: Flavin adenine dinucleotide oxidized; FMN C17H19N4O9P; Indole 3 acetate; (R)-3-Hydroxybutanoate.
Boundary reactions, extracellular space, leaves the system: Maltohexaose; Maltose; 2 4 6 Trinitrotoluene.